Pathway: Protein export - Lawsonia intracellularis PHE/MN1-00
KEGG pathway lip03060
Organism: Lawsonia intracellularis PHE/MN1-00 (Prokaryotes > Bacteria > Thermodesulfobacteriota > Lawsonia)
Genes are placed on KEGG's reference pathway by orthology. The organism may not use every step.
Class: Genetic Information Processing > Folding, sorting and degradation

Genes:
secY (LI0977): Preprotein translocase subunit SecY [K03076]
secG (LI1131): Preprotein translocase subunit SecG [K03075]
secD (LI0048): Preprotein translocase subunit SecF [K03072]
secF (LI0047): Preprotein translocase subunit SecF [K03074]
yajC (LI0049): Preprotein translocase subunit YajC [K03210]
yidC (LI1070): Preprotein translocase subunit YidC [K03217]
secA (LI0630): Preprotein translocase subunit SecA (ATPase, RNA helicase) [K03070; EC 7.4.2.8]
LI0575: Signal renition particle GTPase [K03106; EC 3.6.5.4]
LI0323: Signal renition particle GTPase [K03110]
LI0589: Sec-independent protein secretion pathway components [K03117]
tatC (LI0588): Sec-independent protein secretion pathway component TatC [K03118]
lepB (LI0923): Signal peptidase I [K03100; EC 3.4.21.89]
lsp (LI1052): Lipoprotein signal peptidase [K03101; EC 3.4.23.36]
